bin_038 (David-Lee86/min-com-choc): homocysteine and cysteine interconversion
Organism: an organism or community that the file does not name
4 reactions and 9 genes.

reaction | equation | compartment | EC | gene rule | PMID
Beta-cystathionase | L-cystathionine + H2O => L-homocysteine + pyruvate + ammonium | cytosol | - | (bin_038_contig44_242245_243111_-) or (bin_038_contig16_134070_135248_-) or (bin_038_contig41_239116_240312_-) or (bin_038_contig44_243122_243403_-) | -
CYSTATHIONINE-BETA-SYNTHASE-RXN | L-serine + L-homocysteine <=> L-cystathionine + H2O | cytosol | - | - | -
4-O-succinyl-L-homoserine:L-cysteine S-(3-amino-3-carboxypropyl)transferase | O-succinyl-L-homoserine + L-cysteine <=> L-cystathionine + succinate + H+ | cytosol | - | (bin_038_contig16_134070_135248_-) or (bin_038_contig44_243396_244541_-) or (bin_038_contig44_243122_243403_-) or (bin_038_contig44_242245_243111_-) or (bin_038_contig41_138643_139764_-) | -
cystathionine gamma-lyase | L-cystathionine + H2O => L-cysteine + 2-oxobutanoate + ammonium | cytosol | - | (bin_038_contig16_134070_135248_-) or (bin_038_contig25_54422_54685_-) or (bin_038_contig25_39381_40349_+) or (bin_038_contig44_243396_244541_-) or (bin_038_contig25_54595_55050_-) or (bin_038_contig44_243122_243403_-) or (bin_038_contig44_242245_243111_-) or (bin_038_contig41_138643_139764_-) | -

Genes: bin_038_contig44_242245_243111_-, bin_038_contig16_134070_135248_-, bin_038_contig41_239116_240312_-, bin_038_contig44_243122_243403_-, bin_038_contig44_243396_244541_-, bin_038_contig41_138643_139764_-, bin_038_contig25_54422_54685_-, bin_038_contig25_39381_40349_+, bin_038_contig25_54595_55050_-